Cysteine Metabolism in an organism or community that the file does not name
Subsystem of SRR9220697.asm1 (Gibbons-Lab/2021_microbiome_course_data), a genome-scale metabolic model of an organism or community that the file does not name. It holds 17 reactions and 15 genes.
The model file names no subsystems; reactions are grouped by the subsystem or pathway that their identifiers have in BiGG, VMH, KEGG or MetaCyc, so a group may be only a fragment of its pathway.

1. 3-sulfino-alanine transaminase (irreversible), EC 2.6.1.1
   3-Sulfino-L-alanine + 2-Oxoglutarate + H+ <=> 3-Sulfinopyruvate + L-Glutamate  (cytosol)
   Genes: k141_11_9 or k141_22_95

2. Alanyl aminopeptidase (cys-gly), EC 3.4.11.1, 3.4.11.2, 3.4.11.23, 3.4.13.-, 3.4.13.18
   Cys Gly + H2O => L-Cysteine + Glycine  (cytosol)
   Genes: k141_48_365 or k141_48_414 or k141_61_86

3. Cysteine Desulfhydrase, EC 4.4.1.1, 4.4.1.28, 4.4.1.8
   L-Cysteine + H2O => Hydrogen sulfide + Ammonium + Pyruvate  (cytosol)
   Genes: k141_22_112 or k141_23_12 or k141_25_10

4. Cysteine synthase, EC 2.5.1.47, 2.5.1.65
   O-Acetyl-L-serine + Hydrogen sulfide => Acetate + L-Cysteine + H+  (cytosol)
   Genes: k141_22_111 or k141_59_3

5. Cysteine desulfurase
   L-Cysteine <=> L-Alanine + Sulfur  (cytosol)
   Genes: k141_61_86

6. Cysteine transaminase, EC 2.6.1.1, 2.6.1.3
   2-Oxoglutarate + L-Cysteine => L-Glutamate + Mercaptopyruvate  (cytosol)
   Genes: k141_11_9 or k141_22_95

7. Cysteine synthase, EC 2.5.1.47, 2.5.1.65
   O-Acetyl-L-serine + Hydrogen sulfide => Acetate + L-Cysteine + H+  (cytosol)
   Genes: k141_59_3

8. ASPA2
   3-Sulfino-L-alanine + 2-Oxoglutarate + H+ => 3-Sulfinopyruvate + L-Glutamate  (cytosol)
   Genes: k141_11_9

9. Sulfate adenyltransferase, EC 2.7.7.4
   ATP + GTP + H2O + Sulfate => Adenosine 5'-phosphosulfate + GDP + Phosphate + Diphosphate  (cytosol)
   Genes: k141_41_100

10. Adenylyl-sulfate kinase, EC 2.7.1.25
   Adenosine 5'-phosphosulfate + ATP => ADP + H+ + 3'-Phosphoadenylyl sulfate  (cytosol)
   Genes: k141_41_100

11. Phosphoadenylyl-sulfate reductase (thioredoxin), EC 1.8.4.8
   3'-Phosphoadenylyl sulfate + Reduced thioredoxin => 2 H+ + Adenosine 3',5'-bisphosphate + Sulfite + Oxidized thioredoxin  (cytosol)
   Genes: k141_49_79

12. 3',5'-bisphosphate nucleotidase, EC 3.1.3.7, 3.1.3.97
   H2O + Adenosine 3',5'-bisphosphate => AMP + Phosphate  (cytosol)
   Genes: k141_31_51

13. Sulfite reductase (NADPH2), EC 1.8.1.2
   5 H+ + 3 NADPH + Sulfite => 3 H2O + Hydrogen sulfide + 3 NADP+  (cytosol)
   Genes: k141_28_94

14. Serine O-acetyltransferase, EC 2.3.1.30
   Acetyl-CoA + L-Serine <=> O-Acetyl-L-serine + CoA  (cytosol)
   Genes: k141_34_42

15. Cysteine synthase  Thiosulfate, EC 2.5.1.47, 2.5.1.49, 4.2.99.8
   O-Acetyl-L-serine + Reduced thioredoxin + Thiosulfate => Acetate + L-Cysteine + H+ + Sulfite + Oxidized thioredoxin  (cytosol)
   Genes: k141_59_3

16. O-acetyl-L-serine sulfhydrylase, EC 2.5.1.47
   O-Acetyl-L-serine + Thiosulfate => Acetate + S-Sulfo-L-cysteine  (cytosol)
   Genes: k141_22_112 or k141_59_3

17. S-sulfo-L-cysteine sulfite lyase
   2 Reduced glutathione + S-Sulfo-L-cysteine => L-Cysteine + Oxidized glutathione + H+ + Sulfite  (cytosol)

Genes: k141_11_9, k141_22_95, k141_41_100, k141_59_3, k141_48_365, k141_48_414, k141_61_86, k141_31_51, k141_22_112, k141_23_12, k141_25_10, k141_22_111, k141_49_79, k141_34_42, k141_28_94